D-Glutamine and D-glutamate metabolism in Ruminococcus albus (strain ATCC 27210 / DSM 20455 / JCM 14654 / NCDO 2250 / 7)
Subsystem of Path2Models BMID000000141664, a genome-scale metabolic model of Ruminococcus albus (strain ATCC 27210 / DSM 20455 / JCM 14654 / NCDO 2250 / 7). It holds 6 reactions and 10 genes.
The model assigns no subsystems; reactions are grouped by the KEGG pathway of their KEGG reaction, so a group may be only a fragment of its pathway. Arrows are two-way because the pipeline did not curate directions.

1. UDP-N-acetylmuramoyl-L-alanine:D-glutamate ligase(ADP-forming), EC 6.3.2.9
   H(+) + ADP + phosphate + UDP-N-acetylmuramoyl-L-alanyl-D-glutamate(4-) <-> UDP-N-acetylmuramoyl-L-alaninate(3-) + ATP + D-glutamate  (intracellular)
   Genes: Rumal_0994

2. glutamate racemase, EC 5.1.1.3
   L-glutamate <-> D-glutamate  (intracellular)
   Genes: Rumal_2412

3. UDP-N-acetylmuramate:L-alanine ligase (ADP-forming), EC 6.3.2.8
   H(+) + UDP-N-acetylmuramoyl-L-alaninate(3-) + ADP + phosphate <-> ATP + L-alanine zwitterion + UDP-N-acetyl-alpha-D-muramate  (intracellular)
   Genes: Rumal_0303

4. L-Glutamine amidohydrolase, EC 1.4.1.13, 1.4.7.1, 3.5.1.2, 3.5.1.38, 4.3.3.6, 6.3.5.4, 6.3.5.5
   H2O + L-glutamine zwitterion <-> NH4(+) + L-glutamate  (intracellular)
   Genes: Rumal_0216 or Rumal_2615

5. L-Glutamate:NADP+ oxidoreductase (deaminating), EC 1.4.1.13, 1.4.1.2, 1.4.1.3, 1.4.1.4
   H2O + NADP(+) + L-glutamate <-> H(+) + NH4(+) + 2-oxoglutarate + NADPH  (intracellular)
   Genes: Rumal_0998 or Rumal_2461 or Rumal_1489 or Rumal_2004 or Rumal_2198

6. L-glutamate:NAD+ oxidoreductase (deaminating), EC 1.4.1.2, 1.4.1.3, 1.4.1.4
   H2O + NAD(+) + L-glutamate <-> H(+) + NADH(2-) + NH4(+) + 2-oxoglutarate  (intracellular)
   Genes: Rumal_0998 or Rumal_2461 or Rumal_1489 or Rumal_2004 or Rumal_2198